A KEGG organism pathway
Organism: Cyanobacterium endosymbiont of Epithemia clementina (Prokaryotes > Bacteria > Cyanobacteriota > unclassified Cyanobacteria)
Projected from a reference pathway through KEGG orthologs, so not all of it need apply to this organism.
Only part of this genome's gene assignments is listed here.

## Reaction sequence 1 (genes listed for only part of it)
1. Pyruvate => (S)-2-Acetolactate. (S)-2-Acetolactate + CO2 <=> 2 Pyruvate (R00226, EC 2.2.1.6). Catalysed by acetolactate synthase I/II/III large subunit: P3F56_01135, ilvB (P3F56_03745); acetolactate synthase I/III small subunit: ilvN (P3F56_02825).
2. (S)-2-Acetolactate <=> 3-Hydroxy-3-methyl-2-oxobutanoic acid (R05071, EC 1.1.1.86). Catalysed by ketol-acid reductoisomerase: ilvC (P3F56_03535).
3. 3-Hydroxy-3-methyl-2-oxobutanoic acid => (R)-2,3-Dihydroxy-3-methylbutanoate. (R)-2,3-Dihydroxy-3-methylbutanoate + NADP+ <=> 3-Hydroxy-3-methyl-2-oxobutanoic acid + NADPH + H+ (R04440, EC 1.1.1.86). Catalysed by ketol-acid reductoisomerase: ilvC.
* Alternative to steps 2-3: (S)-2-Acetolactate => (R)-2,3-Dihydroxy-3-methylbutanoate. (R)-2,3-Dihydroxy-3-methylbutanoate + NADP+ <=> (S)-2-Acetolactate + NADPH + H+ (R04439, EC 1.1.1.86). Catalysed by ketol-acid reductoisomerase: ilvC.
4. (R)-2,3-Dihydroxy-3-methylbutanoate => 3-Methyl-2-oxobutanoic acid. (R)-2,3-Dihydroxy-3-methylbutanoate <=> 3-Methyl-2-oxobutanoic acid + H2O (R04441, EC 4.2.1.9). Catalysed by dihydroxy-acid dehydratase: ilvD (P3F56_08205).
5. 3-Methyl-2-oxobutanoic acid <=> L-Valine. Reaction R01214.
6. New starting compound: 2-Oxobutanoate => (S)-2-Aceto-2-hydroxybutanoate. Pyruvate + 2-Oxobutanoate <=> (S)-2-Aceto-2-hydroxybutanoate + CO2 (R08648, EC 2.2.1.6). Catalysed by acetolactate synthase I/II/III large subunit: P3F56_01135, ilvB; acetolactate synthase I/III small subunit: ilvN.
7. (S)-2-Aceto-2-hydroxybutanoate <=> (R)-3-Hydroxy-3-methyl-2-oxopentanoate (R05069, EC 1.1.1.86). Catalysed by ketol-acid reductoisomerase: ilvC.
8. (R)-3-Hydroxy-3-methyl-2-oxopentanoate => (R)-2,3-Dihydroxy-3-methylpentanoate. (R)-2,3-Dihydroxy-3-methylpentanoate + NADP+ <=> (R)-3-Hydroxy-3-methyl-2-oxopentanoate + NADPH + H+ (R05068, EC 1.1.1.86). Catalysed by ketol-acid reductoisomerase: ilvC.
9. (R)-2,3-Dihydroxy-3-methylpentanoate => (S)-3-Methyl-2-oxopentanoic acid. (R)-2,3-Dihydroxy-3-methylpentanoate <=> (S)-3-Methyl-2-oxopentanoic acid + H2O (R05070, EC 4.2.1.9). Catalysed by dihydroxy-acid dehydratase: ilvD.
10. (S)-3-Methyl-2-oxopentanoic acid <=> L-Isoleucine. Reaction R02199.

## Reaction sequence 2
1. L-Glutamate => N-Acetyl-L-glutamate. Acetyl-CoA + L-Glutamate <=> CoA + N-Acetyl-L-glutamate (R00259, EC 2.3.1.1). Catalysed by glutamate N-acetyltransferase / amino-acid N-acetyltransferase: argJ (P3F56_07710).
2. N-Acetyl-L-glutamate => N-Acetyl-L-glutamate 5-phosphate. ATP + N-Acetyl-L-glutamate <=> ADP + N-Acetyl-L-glutamate 5-phosphate (R02649, EC 2.7.2.8). Catalysed by acetylglutamate kinase: argB (P3F56_00930).
3. N-Acetyl-L-glutamate 5-phosphate => N-Acetyl-L-glutamate 5-semialdehyde. N-Acetyl-L-glutamate 5-semialdehyde + Orthophosphate + NADP+ <=> N-Acetyl-L-glutamate 5-phosphate + NADPH + H+ (R03443, EC 1.2.1.38). Catalysed by N-acetyl-gamma-glutamyl-phosphate reductase: argC (P3F56_09930).
4. N-Acetyl-L-glutamate 5-semialdehyde => N-Acetylornithine. N-Acetylornithine + 2-Oxoglutarate <=> N-Acetyl-L-glutamate 5-semialdehyde + L-Glutamate (R02283, EC 2.6.1.11). Catalysed by acetylornithine/N-succinyldiaminopimelate aminotransferase: P3F56_09505.
5. N-Acetylornithine => L-Ornithine. N-Acetylornithine + L-Glutamate <=> L-Ornithine + N-Acetyl-L-glutamate (R02282, EC 2.3.1.35). Catalysed by glutamate N-acetyltransferase / amino-acid N-acetyltransferase: argJ.

## Reaction sequence 3
1. 3-Methyl-2-oxobutanoic acid + Acetyl-CoA => alpha-Isopropylmalate. alpha-Isopropylmalate + CoA <=> Acetyl-CoA + 3-Methyl-2-oxobutanoic acid + H2O (R01213, EC 2.3.3.13). Catalysed by 2-isopropylmalate synthase: cimA (P3F56_08590).
2. alpha-Isopropylmalate => (2R,3S)-3-Isopropylmalate. alpha-Isopropylmalate <=> 2-Isopropylmaleate + H2O (R03968, EC 4.2.1.33). Catalysed by 3-isopropylmalate/(R)-2-methylmalate dehydratase large subunit: leuC (P3F56_06320); 3-isopropylmalate/(R)-2-methylmalate dehydratase small subunit: leuD (P3F56_03820). Then: (2R,3S)-3-Isopropylmalate <=> 2-Isopropylmaleate + H2O (R04001, EC 4.2.1.33). Catalysed by 3-isopropylmalate/(R)-2-methylmalate dehydratase large subunit: leuC; 3-isopropylmalate/(R)-2-methylmalate dehydratase small subunit: leuD.
3. (2R,3S)-3-Isopropylmalate => 4-Methyl-2-oxopentanoate. (2R,3S)-3-Isopropylmalate + NAD+ <=> (2S)-2-Isopropyl-3-oxosuccinate + NADH + H+ (R04426, EC 1.1.1.85). Catalysed by 3-isopropylmalate dehydrogenase: leuB (P3F56_00610). Then: 4-Methyl-2-oxopentanoate + CO2 <=> (2S)-2-Isopropyl-3-oxosuccinate (R01652). Non-enzymatic.

## Reaction sequence 4 (genes listed for only part of it)
1. Oxaloacetate + Acetyl-CoA => Citrate. Reaction R00351.
2. Citrate => Isocitrate. Citrate <=> cis-Aconitate + H2O (R01325, EC 4.2.1.3). Catalysed by aconitate hydratase 2 / 2-methylisocitrate dehydratase: acnB (P3F56_09960). Then: Isocitrate <=> cis-Aconitate + H2O (R01900, EC 4.2.1.3). Catalysed by aconitate hydratase 2 / 2-methylisocitrate dehydratase: acnB. Alternatively: Citrate <=> Isocitrate (R01324, EC 4.2.1.3). Catalysed by aconitate hydratase 2 / 2-methylisocitrate dehydratase: acnB.
3. Isocitrate => 2-Oxoglutarate. Reaction R01899 then R00268 or R00267 or R00709.

## Reaction sequence 5 (genes listed for only part of it)
1. Pyruvate => (R)-2-Methylmalate. Reaction R07399.
2. (R)-2-Methylmalate => 2-Methylmaleate. (R)-2-Methylmalate <=> 2-Methylmaleate + H2O (R03896, EC 4.2.1.35). Catalysed by 3-isopropylmalate/(R)-2-methylmalate dehydratase large subunit: leuC; 3-isopropylmalate/(R)-2-methylmalate dehydratase small subunit: leuD.
3. 2-Methylmaleate => D-erythro-3-Methylmalate. 2-Methylmaleate + H2O <=> D-erythro-3-Methylmalate (R03898, EC 4.2.1.35). Catalysed by 3-isopropylmalate/(R)-2-methylmalate dehydratase large subunit: leuC; 3-isopropylmalate/(R)-2-methylmalate dehydratase small subunit: leuD.
4. D-erythro-3-Methylmalate => 2-Oxobutanoate. 2-Oxobutanoate + CO2 + NADH + H+ <=> D-erythro-3-Methylmalate + NAD+ (R00994, EC 1.1.1.85). Catalysed by 3-isopropylmalate dehydrogenase: leuB.

## Further reactions
* L-Aspartate => 4-Phospho-L-aspartate. ATP + L-Aspartate <=> ADP + 4-Phospho-L-aspartate (R00480, EC 2.7.2.4). Catalysed by aspartate kinase: P3F56_08140.
* 4-Phospho-L-aspartate => L-Aspartate 4-semialdehyde. L-Aspartate 4-semialdehyde + Orthophosphate + NADP+ <=> 4-Phospho-L-aspartate + NADPH + H+ (R02291, EC 1.2.1.11). Catalysed by aspartate-semialdehyde dehydrogenase: P3F56_03405.
* Links 2-Oxoglutarate + L-Phenylalanine and L-Glutamate + Phenylpyruvate. L-Phenylalanine + 2-Oxoglutarate <=> Phenylpyruvate + L-Glutamate (R00694, EC 2.6.1.1). Catalysed by aspartate aminotransferase: P3F56_03765.
* Links 2-Oxoglutarate + L-Tyrosine and L-Glutamate + 3-(4-Hydroxyphenyl)pyruvate. L-Tyrosine + 2-Oxoglutarate <=> 3-(4-Hydroxyphenyl)pyruvate + L-Glutamate (R00734, EC 2.6.1.1). Catalysed by aspartate aminotransferase: P3F56_03765.
* 2-Oxoglutarate => Succinyl-CoA. 2-Oxoglutarate + CoA + NAD+ <=> Succinyl-CoA + CO2 + NADH + H+ (R08549, EC 1.2.1.105). Catalysed by dihydrolipoyl dehydrogenase: lpdA (P3F56_01950).
* 2-Oxoadipate => Glutaryl-CoA. 2-Oxoadipate + CoA + NAD+ <=> Glutaryl-CoA + CO2 + NADH + H+ (R01933, EC 1.2.1.-). Catalysed by dihydrolipoyl dehydrogenase: lpdA.
* Pyruvate => Acetyl-CoA. Pyruvate + CoA + NAD+ <=> Acetyl-CoA + CO2 + NADH + H+ (R00209, EC 1.2.1.104). Catalysed by pyruvate dehydrogenase E1 component subunit alpha: pdhA (P3F56_02320); pyruvate dehydrogenase E1 component subunit beta: P3F56_08975; dihydrolipoyl dehydrogenase: lpdA; pyruvate dehydrogenase E2 component (dihydrolipoyllysine-residue acetyltransferase): P3F56_02225.
* 3-Methyl-2-oxobutanoic acid => 2-Methylpropanoyl-CoA. 3-Methyl-2-oxobutanoic acid + CoA + NAD+ <=> 2-Methylpropanoyl-CoA + CO2 + NADH + H+ (R01210, EC 1.2.1.25). Catalysed by dihydrolipoyl dehydrogenase: lpdA.
* (S)-3-Methyl-2-oxopentanoic acid => (S)-2-Methylbutanoyl-CoA. (S)-3-Methyl-2-oxopentanoic acid + CoA + NAD+ <=> (S)-2-Methylbutanoyl-CoA + CO2 + NADH + H+ (R03171, EC 1.2.1.25). Catalysed by dihydrolipoyl dehydrogenase: lpdA.
* Oxaloacetate <=> L-Aspartate. L-Aspartate + 2-Oxoglutarate <=> Oxaloacetate + L-Glutamate (R00355, EC 2.6.1.1). Catalysed by aspartate aminotransferase: P3F56_03765.
* alpha-Isopropylmalate => (2R,3S)-3-Isopropylmalate. (2R,3S)-3-Isopropylmalate <=> alpha-Isopropylmalate (R10170, EC 4.2.1.33). Catalysed by 3-isopropylmalate/(R)-2-methylmalate dehydratase large subunit: leuC; 3-isopropylmalate/(R)-2-methylmalate dehydratase small subunit: leuD.
* (2R,3S)-3-Isopropylmalate => 4-Methyl-2-oxopentanoate. (2R,3S)-3-Isopropylmalate + NAD+ <=> 4-Methyl-2-oxopentanoate + CO2 + NADH + H+ (R10052, EC 1.1.1.85). Catalysed by 3-isopropylmalate dehydrogenase: leuB.
* 4-Methyl-2-oxopentanoate => 3-Methylbutanoyl-CoA. 4-Methyl-2-oxopentanoate + CoA + NAD+ <=> 3-Methylbutanoyl-CoA + CO2 + NADH + H+ (R01651, EC 1.2.1.25). Catalysed by dihydrolipoyl dehydrogenase: lpdA.
* 2-(2'-Methylthio)ethylmalic acid <=> 3-(2'-Methylthio)ethylmalic acid (R08620, EC 4.2.1.170). Catalysed by 3-isopropylmalate/(R)-2-methylmalate dehydratase large subunit: leuC.
* 2-(3'-Methylthio)propylmalic acid <=> 3-(3'-Methylthio)propylmalic acid (R08624, EC 4.2.1.170). Catalysed by 3-isopropylmalate/(R)-2-methylmalate dehydratase large subunit: leuC.
* 2-(4'-Methylthio)butylmalic acid <=> 3-(4'-Methylthio)butylmalic acid (R08628, EC 4.2.1.170). Catalysed by 3-isopropylmalate/(R)-2-methylmalate dehydratase large subunit: leuC.
* 2-(5'-Methylthio)pentylmalic acid <=> 3-(5'-Methylthio)pentylmalic acid (R08634, EC 4.2.1.170). Catalysed by 3-isopropylmalate/(R)-2-methylmalate dehydratase large subunit: leuC.
* 2-(6'-Methylthio)hexylmalic acid <=> 3-(6'-Methylthio)hexylmalic acid (R08641, EC 4.2.1.170). Catalysed by 3-isopropylmalate/(R)-2-methylmalate dehydratase large subunit: leuC.
* 2-(7'-Methylthio)heptylmalic acid <=> 3-(7'-Methylthio)heptylmalic acid (R08645, EC 4.2.1.170). Catalysed by 3-isopropylmalate/(R)-2-methylmalate dehydratase large subunit: leuC.

This pathway is 2-Oxocarboxylic acid metabolism - Cyanobacterium endosymbiont of Epithemia clementina.
KEGG pathway ceec01210
Class: Pathway map

## Modules complete in this genome
* Valine/isoleucine biosynthesis, pyruvate => valine / 2-oxobutanoate => isoleucine (M00019)
* Ornithine biosynthesis, glutamate => ornithine (M00028)
* Citrate cycle, first carbon oxidation, oxaloacetate => 2-oxoglutarate (M00010)
* Leucine biosynthesis, 2-oxoisovalerate => 2-oxoisocaproate (M00432)
* Pyruvate oxidation, pyruvate => acetyl-CoA (M00307)
